One subsystem of 1316408.3 (emmamglass/PATHGENN), a genome-scale metabolic model of Streptococcus sp. HSISM1: 7 reactions and 1 gene.
The model file names no subsystems; reactions are grouped by the subsystem or pathway that their identifiers have in BiGG, VMH, KEGG or MetaCyc, so a group may be only a fragment of its pathway.
The model names genes by KEGG entries, such as dex:HWD60_13890. These are probably homologs, not this organism's own genes.

1. Enoyl-Coa Hydratase (C8:0), EC 4.2.1.17, 4.2.1.74
   (S)-Hydroxyoctanoyl-CoA ⇌ (2E)-Octenoyl-CoA + H2O  (cytosol)
   Genes: dex:HWD60_13890

2. Enoyl-Coa Hydratase (C6:0), EC 4.2.1.-, 4.2.1.17, 4.2.1.74
   (S)-Hydroxyhexanoyl-CoA ⇌ (2E)-Hexenoyl-CoA + H2O  (cytosol)
   Genes: dex:HWD60_13890

3. Enoyl-Coa Hydratase (C14:0), EC 4.2.1.17, 4.2.1.74
   (S)-3-Hydroxytetradecanoyl-CoA ⇌ (2E)-Tetradecenoyl-CoA + H2O  (cytosol)
   Genes: dex:HWD60_13890

4. Enoyl-Coa Hydratase (C12:0), EC 4.2.1.17, 4.2.1.74
   (S)-3-Hydroxydodecanoyl-CoA ⇌ (2E)-Dodecenoyl-CoA + H2O  (cytosol)
   Genes: dex:HWD60_13890

5. Enoyl-Coa Hydratase (C10:0), EC 4.2.1.17, 4.2.1.74
   (S)-Hydroxydecanoyl-CoA ⇌ (2E)-Decenoyl-CoA + H2O  (cytosol)
   Genes: dex:HWD60_13890

6. (3S)-3-Hydroxyacyl-CoA hydro-lyase, EC 4.2.1.-, 4.2.1.134, 4.2.1.17
   (S)-3-Hydroxyacyl-CoA ⇌ trans-2-Enoyl-CoA + H2O  (cytosol)
   Genes: dex:HWD60_13890

7. Enoyl-Coa Hydratase (C16:0), EC 4.2.1.17, 4.2.1.74
   (S)-3-Hydroxyhexadecanoyl-CoA ⇌ (2E)-Hexadecenoyl-CoA + H2O  (cytosol)
   Genes: dex:HWD60_13890

Subsystem: Fatty acid elongation